Oribacterium_sp._P6A1_[OrispP6A1_FD]-draft (thh32/MiMiC2): acetaldehyde biosynthesis II
Organism: Oribacterium sp. P6A1
4 reactions and 4 genes.

1. pyruvate:thiamin diphosphate acetaldehydetransferase (decarboxylating), EC 4.1.1.1
   H+ + Pyruvate + TPP => CO2 + 2-Hydroxyethyl-ThPP  (cytosol)
   Genes: scaffold00001_11500_9878 or scaffold00001_14804_13164 or scaffold00002_75544_77142

2. rxn00544, EC 4.1.1.1
   TPP + Acetaldehyde <=> 2-Hydroxyethyl-ThPP  (cytosol)
   Genes: scaffold00002_75544_77184

3. pyruvate carboxy-lyase (acetaldehyde-forming), EC 4.1.1.1
   H+ + Pyruvate => CO2 + Acetaldehyde  (cytosol)
   Genes: scaffold00002_75544_77184

4. 4-Methyl-2-oxopentanoate decarboxylase, EC 4.1.1.1
   H+ + 4MOP => CO2 + 3-Methylbutanal  (cytosol)
   Genes: scaffold00002_75544_77184

Genes: scaffold00001_11500_9878, scaffold00001_14804_13164, scaffold00002_75544_77142, scaffold00002_75544_77184